Reactions with no subsystem in Domibacillus aminovorans (part 1 of 2)
Subsystem of 29332.0 (lanl/friendlyNets), a genome-scale metabolic model of Domibacillus aminovorans. It holds 310 reactions and 237 genes.

1. palmitoyl-lipoteichoic acid synthesis (n=24), linked, glucose substituted (rxn10298_c0), EC 2.4.1.52
   24 UDP-glucose + Palmitoyllipoteichoic acid (n=24), linked, unsubstituted ⇌ 24 UDP + Palmitoyllipoteichoic acid (n=24), linked, glucose substituted  (cytosol)
   Genes: WP_063975131.1

2. FACOAL160(ISO) (rxn05250_c0), EC 6.2.1.3
   fa6 + ATP + CoA → AMP + fa6coa + PPi  (cytosol)
   Genes: WP_082860654.1 or WP_018394112.1

3. DNA replication (rxn13783_c0)
   → DNA replication  (cytosol)
   Genes: WP_018392088.1 or (WP_018392335.1 and WP_018395056.1 and WP_231373214.1 and (WP_018395040.1 or WP_026221769.1) and (WP_018394152.1 or WP_018393895.1) and WP_063974986.1 and WP_018393827.1 and WP_018395060.1 and WP_018393795.1 and WP_063975323.1 and WP_018393987.1 and WP_018395061.1 and WP_018393828.1 and WP_018395057.1 and WP_063975324.1 and WP_018395081.1 and WP_018395073.1) or WP_018393956.1 or WP_063975341.1

4. biomass (bio1)
   0.00309563 glycerol teichoic acid (n=45), linked, unsubstituted + 0.0251172 Phosphatidylglycerol dioctadecanoyl + 0.0251172 phosphatidylethanolamine dioctadecanoyl + 0.0251172 Stearoylcardiolipin (B. subtilis) + 0.00309563 glycerol teichoic acid (n=45), linked, D-ala substituted + 0.00309563 tcam + 0.00309563 Stearoyllipoteichoic acid (n=24), linked, D-alanine substituted + 0.00719528 Cl- + 0.00309563 glycerol teichoic acid (n=45), linked, glucose substituted + 0.0116907 dGTP + 0.00719528 S-Adenosyl-L-methionine + 0.409331 Glycine + 0.176189 L-Phenylalanine + RNA transcription + Protein biosynthesis + 0.00719528 Siroheme + 0.161028 L-Proline + 0.00719528 Calomide + 0.00719528 Mn2+ + 0.00719528 Tetrahydrofolate + 0.00719528 FAD + 0.0544956 L-Tryptophan + 0.0151845 TTP + 0.0424026 GTP + 0.11104 L-Tyrosine + 0.186842 L-Threonine + 0.00309563 Stearoyllipoteichoic acid (n=24), linked, unsubstituted + 0.267561 L-Alanine + 0.00719528 Sulfate + 0.0261242 CTP + 0.00309563 Stearoyllipoteichoic acid (n=24), linked, glucose substituted + 0.261005 L-Glutamine + 41.2914 ATP + 0.00719528 NADP + 0.056954 L-Cysteine + 0.00719528 Fe2+ + 0.00719528 BIOT + 0.193398 L-Arginine + 0.00719528 Heme + 0.00719528 Putrescine + 0.34746 L-Leucine + 0.00719528 UDP-N-acetylglucosamine + 0.00719528 CoA + 0.00719528 ACP + 0.00719528 Spermidine + 0.00309563 Stearoyllipoteichoic acid (n=24), linked, N-acetyl-D-glucosamine + 0.148326 L-Aspartate + 0.00719528 TPP + 0.00719528 Mg + 0.00309563 Bactoprenyl diphosphate + 0.00719528 NAD + DNA replication + 0.261005 L-Glutamate + 0.00309563 Peptidoglycan polymer (n subunits) + 0.0151845 dATP + 0.00719528 FMN + 0.00719528 Ca2+ + 0.00719528 K+ + 0.216753 L-Serine + 0.00719528 GSH + 0.00719528 Zn2+ + 0.00719528 Menaquinone 8 + 0.307716 L-Valine + 0.148326 L-Asparagine + 41.257 H+ + 0.0819482 L-Histidine + 0.113498 L-Methionine + 0.0116907 dCTP + 0.00719528 Riboflavin + 0.270429 L-Isoleucine + 0.0282247 UTP + 0.00719528 5-Methyltetrahydrofolate + 0.00719528 fe3 + 0.323695 L-Lysine + 0.00719528 10-Formyltetrahydrofolate + 0.00719528 Ubiquinone-8 + 0.00719528 Co2+ + 0.00719528 Cu2+ + 0.00719528 Pyridoxal phosphate + 0.00719528 2-Demethylmenaquinone 8 → Biomass + 0.00719528 Cobinamide + 41.2498 Phosphate + 0.00719528 apo-ACP + 0.00719528 Dimethylbenzimidazole + 41.257 ADP + 0.0123825 Peptidoglycan polymer (n-1 subunits) + 45.354 H2O + 0.184897 PPi  (cytosol)

5. Peptidoglycan subunit synthesis (rxn10199_c0)
   Peptidoglycan polymer (n-1 subunits) + Undecaprenyl-diphospho-N-acetylmuramoyl--N-acetylglucosamine-L-ala-D-glu-meso-2-6-diaminopimeloyl-D-ala-D-ala ⇌ Bactoprenyl diphosphate + Peptidoglycan polymer (n subunits)  (cytosol)
   Genes: WP_018394891.1 or WP_232454533.1 or WP_063974624.1

6. Teichoic acid (glucose substituted) export (rxn10195_c0), EC 3.6.3.40
   Prenol-45n teichoic acid-glucose substituted + Peptidoglycan polymer (n-1 subunits) → H+ + Undecaprenylphosphate + glycerol teichoic acid (n=45), linked, glucose substituted  (cytosol)

7. Teichoic acid (unsubstituted) export (rxn10194_c0), EC 3.6.3.40
   Prenol-45n teichoic acid + Peptidoglycan polymer (n-1 subunits) → H+ + Undecaprenylphosphate + glycerol teichoic acid (n=45), linked, unsubstituted  (cytosol)

8. Teichoic acid (D-alanine substituted) export (rxn10196_c0), EC 3.6.3.40
   Prenol-45n teichoic acid-alanine substituted + Peptidoglycan polymer (n-1 subunits) → H+ + Undecaprenylphosphate + glycerol teichoic acid (n=45), linked, D-ala substituted  (cytosol)

9. aminopeptidase (rxn12637_c0), EC 3.4.13.18
   gly-asp-L + H2O ⇌ Glycine + L-Aspartate  (cytosol)
   Genes: WP_026221801.1 or WP_018392847.1 or WP_018393899.1 or WP_063974629.1

10. Gly-Phe aminopeptidase (rxn12846_c0), EC 3.4.11.2
   Gly-Phe + H2O ⇌ L-Phenylalanine + Glycine  (cytosol)
   Genes: WP_026221801.1 or WP_018392847.1 or WP_018393899.1 or WP_063974629.1

11. aminopeptidase (rxn12641_c0), EC 3.4.13.18
   H2O + L-alanylglycine ⇌ L-Alanine + Glycine  (cytosol)
   Genes: WP_026221801.1 or WP_018392847.1 or WP_018393899.1 or WP_063974629.1

12. Gly-Try aminopeptidase (rxn12847_c0), EC 3.4.11.2
   Gly-Tyr + H2O ⇌ L-Tyrosine + Glycine  (cytosol)
   Genes: WP_026221801.1 or WP_018392847.1 or WP_018393899.1 or WP_063974629.1

13. aminopeptidase (rxn12646_c0), EC 3.4.13.18
   Gly-Gln + H2O ⇌ Glycine + L-Glutamine  (cytosol)
   Genes: WP_026221801.1 or WP_018392847.1 or WP_018393899.1 or WP_063974629.1

14. Gly-Cys aminopeptidase (rxn12844_c0), EC 3.4.11.2
   Gly-Cys + H2O ⇌ Glycine + L-Cysteine  (cytosol)
   Genes: WP_026221801.1 or WP_018392847.1 or WP_018393899.1 or WP_063974629.1

15. methionyl aminopeptidase (rxn12634_c0)
   gly-glu-L + H2O ⇌ L-Glutamate + Glycine  (cytosol)
   Genes: WP_026221801.1 or WP_018392847.1 or WP_018393899.1 or WP_063974629.1

16. 10-Formyltetrahydrofolate:L-glutamate ligase (ADP-forming) (rxn01210_c0), EC 6.3.2.12, 6.3.2.17
   10-Formyltetrahydrofolate + ATP + L-Glutamate → 10-Formyl-THF-L-glutamate + ADP + Phosphate + H+  (cytosol)
   Genes: WP_063974969.1 and WP_063974969.1

17. methionyl aminopeptidase (rxn12640_c0)
   H2O + ala-L-glu-L ⇌ L-Glutamate + L-Alanine  (cytosol)
   Genes: WP_026221801.1 or WP_018392847.1 or WP_018393899.1 or WP_063974629.1

18. gamma-glutamyltranspeptidase family protein (rxn02792_c0), EC 2.3.2.2
   L-Glutamate + H+ + L-3-Cyanoalanine → gamma-Glutamyl-3-aminopropiononitrile + H2O + CO2  (cytosol)
   Genes: WP_082860559.1

19. methionyl aminopeptidase (rxn12644_c0)
   H2O + ala-L-Thr-L ⇌ L-Threonine + L-Alanine  (cytosol)
   Genes: WP_026221801.1 or WP_018392847.1 or WP_018393899.1 or WP_063974629.1

20. aminopeptidase (rxn12639_c0), EC 3.4.13.18
   Ala-Gln + H2O ⇌ L-Alanine + L-Glutamine  (cytosol)
   Genes: WP_026221801.1 or WP_018392847.1 or WP_018393899.1 or WP_063974629.1

21. aminopeptidase (rxn12633_c0), EC 3.4.13.18
   H2O + ala-L-asp-L ⇌ L-Alanine + L-Aspartate  (cytosol)
   Genes: WP_026221801.1 or WP_018392847.1 or WP_018393899.1 or WP_063974629.1

22. aminopeptidase (rxn12642_c0), EC 3.4.13.18
   Ala-His + H2O ⇌ L-Alanine + L-Histidine  (cytosol)
   Genes: WP_026221801.1 or WP_018392847.1 or WP_018393899.1 or WP_063974629.1

23. methionyl aminopeptidase (rxn12636_c0)
   met-L-ala-L + H2O + H+ ⇌ L-Alanine + L-Methionine  (cytosol)
   Genes: WP_026221801.1 or WP_018392847.1 or WP_018393899.1 or WP_063974629.1

24. UDP-N-acetylmuramate-alanine ligase (rxn11251_c0)
   ATP + L-Alanine + UDP-MurNAc → H2O + ADP + Phosphate + UDP-N-acetylmuramoyl-L-alanine  (cytosol)

25. L-methionine:thioredoxin-disulfide S-oxidoreductase [L-methionine (R)-S-oxide-forming] (rxn07439_c0), EC 1.8.4.14
   H2O + L-Methionine + trdox ⇌ L-Methionine (R)-S-oxide + trdrd  (cytosol)
   Genes: WP_063974995.1

26. O3-acetyl-L-serine:thiosulfate 2-amino-2-carboxyethyltransferase (reducing, L-cysteine-forming) (rxn05733_c0), EC 2.5.1.47, 2.5.1.49
   H2S2O3 + trdrd + O-Acetyl-L-serine → Acetate + Sulfite + trdox + H+ + L-Cysteine  (cytosol)
   Genes: WP_063974793.1 or WP_063974871.1 or WP_018394192.1

27. O-Succinyl-L-homoserine succinate-lyase (adding cysteine) (rxn01816_c0), EC 2.5.1.48
   Cystathionine + Succinate + H+ ⇌ L-Cysteine + O-Succinyl-L-homoserine  (cytosol)
   Genes: WP_018392175.1

28. peptide-methionine:thioredoxin-disulfide S-oxidoreductase (rxn07438_c0), EC 1.8.4.12
   Peptide-L-methionine + H2O + trdox ⇌ Peptide-L-methionine (R)-S-oxide + trdrd  (cytosol)
   Genes: WP_018393688.1

29. AMP,sulfite:thioredoxin-disulfide oxidoreductase(adenosine-5'-phosphosulfate-forming) (rxn05256_c0), EC 1.8.4.10
   APS + trdrd → AMP + H+ + Sulfite + trdox  (cytosol)
   Genes: WP_026221619.1

30. hydrogen peroxide reductase (thioredoxin) (rxn09296_c0), EC 1.11.1.-
   H2O2 + trdrd → 2 H2O + trdox  (cytosol)
   Genes: WP_018391701.1

31. aminopeptidase (rxn12635_c0), EC 3.4.13.18
   H2O + Gly-Met ⇌ Glycine + L-Methionine  (cytosol)
   Genes: WP_026221801.1 or WP_018392847.1 or WP_018393899.1 or WP_063974629.1

32. Gly-Leu aminopeptidase (rxn12845_c0), EC 3.4.11.2
   Gly-Leu + H2O ⇌ Glycine + L-Leucine  (cytosol)
   Genes: WP_026221801.1 or WP_018392847.1 or WP_018393899.1 or WP_063974629.1

33. methionyl aminopeptidase (rxn12645_c0)
   H2O + gly-asn-L ⇌ Glycine + L-Asparagine  (cytosol)
   Genes: WP_026221801.1 or WP_018392847.1 or WP_018393899.1 or WP_063974629.1

34. O-Succinylbenzoyl-CoA 1,4-dihydroxy-2-naphthoate-lyase (rxn02898_c0), EC 4.1.3.36
   Succinylbenzoyl-CoA → CoA + 1-4-Dihydroxy-2-naphthoate  (cytosol)
   Genes: WP_018394219.1

35. Lysophospholipase L1 (2-acylglycerophosphoethanolamine, n-C16:1) (periplasm) (rxn08807_c0), EC 3.1.1.5
   1-Acyl-sn-glycero-3-phosphoethanolamine hexadec-9-enoyl + H2O ⇌ Glycerophosphoethanolamine + hexadecenoate + H+  (cytosol)
   Genes: WP_018394204.1

36. Lysophospholipase L2 (2-acylglycerophosphoethanolamine, n-C12:0) (rxn08838_c0), EC 3.1.1.5
   2-Acyl-sn-glycero-3-phosphoethanolamine dodecanoyl + H2O ⇌ H+ + Glycerophosphoethanolamine + ddca  (cytosol)
   Genes: WP_018394204.1

37. Lysophospholipase L1 (2-acylglycerophosphoethanolamine, n-C18:1) (periplasm) (rxn08809_c0), EC 3.1.1.5
   L-2-Lysophosphatidylethanolamine + H2O ⇌ H+ + Glycerophosphoethanolamine + octadecenoate  (cytosol)
   Genes: WP_018394204.1

38. Lysophospholipase L2 (2-acylglycerophosphoethanolamine, n-C16:0) (rxn08841_c0), EC 3.1.1.5
   2-Acyl-sn-glycero-3-phosphoethanolamine (n-C16:0) + H2O ⇌ Palmitate + H+ + Glycerophosphoethanolamine  (cytosol)
   Genes: WP_018394204.1

39. Lysophospholipase L1 (2-acylglycerophosphotidate, n-C16:0) (periplasm) (rxn08799_c0), EC 3.1.1.5
   1-hexadecanoyl-sn-glycerol 3-phosphate + H2O ⇌ 2 H+ + Glycerol-3-phosphate + Palmitate  (cytosol)
   Genes: WP_018394204.1

40. isopentadecanoyl-CDPdiacylglycerol:sn-glycerol-3-phosphate 3-phosphatidyltransferase (rxn10262_c0), EC 2.7.8.5
   Glycerol-3-phosphate + CDP-1,2-diisopentadecanoylglycerol ⇌ Diisopentadecanoylphosphatidylglycerophosphate + CMP  (cytosol)
   Genes: WP_063964897.1

41. Lysophospholipase L2 (2-acylglycerophosphotidate, n-C12:0) (rxn08817_c0), EC 3.1.1.5
   2-dodecanoyl-sn-glycerol 3-phosphate + H2O ⇌ ddca + 2 H+ + Glycerol-3-phosphate  (cytosol)
   Genes: WP_018394204.1

42. Lysophospholipase L1 (2-acylglycerophosphotidate, n-C12:0) (periplasm) (rxn08796_c0), EC 3.1.1.5
   1-dodecanoyl-sn-glycerol 3-phosphate + H2O ⇌ H+ + Glycerol-3-phosphate + ddca  (cytosol)
   Genes: WP_018394204.1

43. Lysophospholipase L2 (2-acylglycerophosphotidate, n-C18:1) (rxn08823_c0), EC 3.1.1.5
   2-octadec-11-enoyl-sn-glycerol 3-phosphate + H2O ⇌ octadecenoate + 2 H+ + Glycerol-3-phosphate  (cytosol)
   Genes: WP_018394204.1

44. Lysophospholipase L1 (2-acylglycerophosphotidate, n-C18:1) (periplasm) (rxn08802_c0), EC 3.1.1.5
   1-octadec-11-enoyl-sn-glycerol 3-phosphate + H2O ⇌ 2 H+ + Glycerol-3-phosphate + octadecenoate  (cytosol)
   Genes: WP_018394204.1

45. anteisopentadecanoyl-CDPdiacylglycerol:sn-glycerol-3-phosphate 3-phosphatidyltransferase (rxn10263_c0), EC 2.7.8.5
   CDP-1,2-dianteisopentadecanoylglycerol + Glycerol-3-phosphate ⇌ Dianteisopentadecanoylphosphatidylglycerophosphate + CMP  (cytosol)
   Genes: WP_063964897.1

46. Phosphatidylglycerol synthase (n-C16:0) (rxn09111_c0), EC 2.7.8.5
   CDP-1,2-dihexadecanoylglycerol + Glycerol-3-phosphate ⇌ Phosphatidylglycerophosphate dihexadecanoyl + CMP  (cytosol)
   Genes: WP_063964897.1

47. Phosphatidylglycerol synthase (n-C18:1) (rxn09114_c0), EC 2.7.8.5
   CDP-1,2-dioctadec-11-enoylglycerol + Glycerol-3-phosphate ⇌ Phosphatidylglycerophosphate dioctadec-11-enoyl + CMP  (cytosol)
   Genes: WP_063964897.1

48. Lysophospholipase L2 (2-acylglycerophosphotidate, n-C18:0) (rxn08822_c0), EC 3.1.1.5
   2-octadecanoyl-sn-glycerol 3-phosphate + H2O ⇌ ocdca + 2 H+ + Glycerol-3-phosphate  (cytosol)
   Genes: WP_018394204.1

49. Lysophospholipase L1 (2-acylglycerophosphotidate, n-C18:0) (periplasm) (rxn08801_c0), EC 3.1.1.5
   1-octadecanoyl-sn-glycerol 3-phosphate + H2O ⇌ H+ + Glycerol-3-phosphate + ocdca  (cytosol)
   Genes: WP_018394204.1

50. isohexadecanoyl-CDPdiacylglycerol:sn-glycerol-3-phosphate 3-phosphatidyltransferase (rxn10264_c0), EC 2.7.8.5
   Glycerol-3-phosphate + CDP-1,2-diisohexadecanoylglycerol ⇌ Diisohexadecanoylphosphatidylglycerophosphate + CMP  (cytosol)
   Genes: WP_063964897.1

51. Lysophospholipase L2 (2-acylglycerophosphotidate, n-C16:1) (rxn08821_c0), EC 3.1.1.5
   2-hexadec-9-enoyl-sn-glycerol 3-phosphate + H2O ⇌ 2 H+ + Glycerol-3-phosphate + hexadecenoate  (cytosol)
   Genes: WP_018394204.1

52. glycerol-3-phosphate acyltransferase (C12:0) (rxn08546_c0), EC 2.3.1.15
   Glycerol-3-phosphate + Dodecanoyl-ACP → ACP + 1-dodecanoyl-sn-glycerol 3-phosphate  (cytosol)
   Genes: WP_018392316.1

53. acyl-[acyl-carrier-protein] synthetase  (n-C16:1) (rxn08017_c0), EC 6.2.1.20
   ATP + ACP + hexadecenoate → Hexadecenoyl-ACP + PPi + AMP + 2 H+  (cytosol)
   Genes: WP_018392316.1

54. laurate-[acyl-carrier-protein] ligase (rxn08020_c0), EC 6.2.1.20
   ATP + ddca + ACP → PPi + AMP + H+ + Dodecanoyl-ACP  (cytosol)
   Genes: WP_018392316.1

55. acyl-[acyl-carrier-protein] synthetase  (n-C14:1) (rxn08015_c0), EC 6.2.1.20
   ATP + ACP + tetradecenoate → PPi + AMP + 2 H+ + Tetradecenoyl-ACP  (cytosol)
   Genes: WP_018392316.1

56. glycerol-3-phosphate acyltransferase (C14:1) (rxn08548_c0), EC 2.3.1.15
   Tetradecenoyl-ACP + 2 H+ + Glycerol-3-phosphate → ACP + 1-tetradec-7-enoyl-sn-glycerol 3-phosphate  (cytosol)
   Genes: WP_018392316.1

57. Lysophospholipase L1 (2-acylglycerophosphotidate, n-C14:1) (periplasm) (rxn08798_c0), EC 3.1.1.5
   1-tetradec-7-enoyl-sn-glycerol 3-phosphate + H2O → tetradecenoate + 2 H+ + Glycerol-3-phosphate  (cytosol)
   Genes: WP_018394204.1

58. glycerol-3-phosphate dehydrogenase (menaquinone-8) (rxn08557_c0), EC 1.1.99.5
   Glycerol-3-phosphate + Menaquinone 8 → Glycerone-phosphate + Menaquinol 8  (cytosol)
   Genes: WP_018392426.1

59. Glycerone phosphate phosphohydrolase (alkaline optimum) (rxn00743_c0), EC 3.1.3.1, 3.1.3.2
   H2O + Glycerone-phosphate → Phosphate + Glycerone  (cytosol)
   Genes: WP_063974564.1 or WP_018393466.1 or WP_232454596.1

60. fumarate reductase (rxn08527_c0), EC 1.3.99.1
   Fumarate + Menaquinol 8 ⇌ Succinate + Menaquinone 8  (cytosol)
   Genes: WP_018394104.1

61. fumarate reductase (rxn08528_c0), EC 1.3.99.1
   Fumarate + 2-Demethylmenaquinol 8 ⇌ Succinate + 2-Demethylmenaquinone 8  (cytosol)
   Genes: WP_018394104.1

62. quinone reductase (rxn08976_c0), EC 1.6.5.2, 1.6.5.3
   2-Demethylmenaquinone 8 + NADH + H+ → NAD + 2-Demethylmenaquinol 8  (cytosol)
   Genes: WP_063974452.1 or WP_026221721.1 or WP_018394284.1 or WP_063975626.1

63. S-adenosylmethione:2-demethylmenaquinone methyltransferase (rxn10094_c0)
   S-Adenosyl-L-methionine + 2-Demethylmenaquinone 8 → S-Adenosyl-homocysteine + H+ + Menaquinone 8  (cytosol)
   Genes: WP_018393177.1

64. Cobalt-precorrin-2 C(20)-methyltransferase (rxn04046_c0), EC 2.1.1.151
   S-Adenosyl-L-methionine + 2 H+ + Cobalt-precorrin 2 ⇌ S-Adenosyl-homocysteine + Cobalt-precorrin 3  (cytosol)
   Genes: WP_018393622.1

65. NADH dehydrogenase (menaquinone-8 & 0 protons) (rxn08971_c0), EC 1.6.5.3
   Menaquinone 8 + NADH + H+ → Menaquinol 8 + NAD  (cytosol)
   Genes: WP_063974452.1 or WP_026221721.1 or WP_018394284.1 or WP_063975626.1

66. dihydroorotic acid (menaquinone-8) (rxn08336_c0), EC 1.3.3.1
   S-Dihydroorotate + Menaquinone 8 → Orotate + Menaquinol 8  (cytosol)
   Genes: WP_063974439.1

67. Malate dehydrogenase (menaquinone 8 as acceptor) (rxn08901_c0), EC 1.1.99.16
   L-Malate + Menaquinone 8 → Oxaloacetate + Menaquinol 8  (cytosol)
   Genes: WP_018395476.1

68. L-Lactate dehydrogenase (menaquinone) (rxn08793_c0), EC 1.1.2.3
   L-Lactate + Menaquinone 8 → Pyruvate + Menaquinol 8  (cytosol)
   Genes: WP_018395262.1

69. UTP:pyruvate 2-O-phosphotransferase (rxn00460_c0), EC 2.7.1.40
   UTP + Pyruvate → UDP + Phosphoenolpyruvate + H+  (cytosol)
   Genes: WP_018394146.1

70. CTP:pyruvate 2-O-phosphotransferase (rxn00411_c0), EC 2.7.1.40
   Pyruvate + CTP → Phosphoenolpyruvate + H+ + CDP  (cytosol)
   Genes: WP_018394146.1

71. 2-Acetolactate pyruvate-lyase (carboxylating) (rxn02185_c0), EC 2.2.1.6
   Pyruvate + 2-Hydroxyethyl-ThPP → TPP + ALCTT  (cytosol)

72. (S)-2-Aceto-2-hydroxybutanoate pyruvate-lyase (carboxylating) (rxn03194_c0), EC 2.2.1.6
   2-Oxobutyrate + 2-Hydroxyethyl-ThPP ⇌ TPP + 2-Aceto-2-hydroxybutanoate  (cytosol)
   Genes: WP_018391729.1 and WP_063974342.1

73. pyruvate carboxylase (rxn11274_c0)
   H2O + ATP + CO2 + Pyruvate → ADP + Phosphate + Oxaloacetate + 2 H+  (cytosol)

74. Phosphatidylglycerol synthase (n-C18:0) (rxn09113_c0), EC 2.7.8.5
   Glycerol-3-phosphate + CDP-1,2-dioctadecanoylglycerol ⇌ Phosphatidylglycerophosphate dioctadecanoyl + CMP  (cytosol)
   Genes: WP_063964897.1

75. phosphatidylglycerol phosphate phosphatase (n-C18:0) (rxn09106_c0), EC 3.1.3.27
   H2O + Phosphatidylglycerophosphate dioctadecanoyl → Phosphate + H+ + Phosphatidylglycerol dioctadecanoyl  (cytosol)

76. stearoyl-cardiolipin synthase (rxn10336_c0)
   2 Phosphatidylglycerol dioctadecanoyl → Glycerol + Stearoylcardiolipin (B. subtilis)  (cytosol)

77. Lysophospholipase L2 (2-acylglycerophosphotidate, n-C16:0) (rxn08820_c0), EC 3.1.1.5
   2-hexadecanoyl-sn-glycerol 3-phosphate + H2O ⇌ 2 H+ + Glycerol-3-phosphate + Palmitate  (cytosol)
   Genes: WP_018394204.1

78. Phosphatidylglycerol synthase (n-C14:1) (rxn09110_c0), EC 2.7.8.5
   Glycerol-3-phosphate + CDP-1,2-ditetradec-7-enoylglycerol ⇌ Phosphatidylglycerophosphate ditetradec-7-enoyl + CMP  (cytosol)
   Genes: WP_063964897.1

79. Lysophospholipase L2 (2-acylglycerophosphotidate, n-C14:0) (rxn08818_c0), EC 3.1.1.5
   2-tetradecanoyl-sn-glycerol 3-phosphate + H2O ⇌ 2 H+ + Glycerol-3-phosphate + Myristic acid  (cytosol)
   Genes: WP_018394204.1

80. Glycerophosphodiester phosphodiesterase (Glycerophosphoserine) (rxn08668_c0), EC 3.1.4.46
   Glycerophosphoserine + H2O ⇌ L-Serine + H+ + Glycerol-3-phosphate  (cytosol)
   Genes: WP_018392907.1 or WP_018395225.1 or WP_018395286.1

81. Phosphatidylserine syntase (n-C18:0) (rxn09210_c0), EC 2.7.8.8
   L-Serine + CDP-1,2-dioctadecanoylglycerol → CMP + 2 H+ + phosphatidylserine dioctadecanoyl  (cytosol)

82. Phosphatidylserine decarboxylase (n-C18:0) (rxn09202_c0), EC 4.1.1.65
   phosphatidylserine dioctadecanoyl + 2 H+ → CO2 + phosphatidylethanolamine dioctadecanoyl  (cytosol)

83. anteisoheptadecanoyl-CDPdiacylglycerol:sn-glycerol-3-phosphate 3-phosphatidyltransferase (rxn10260_c0), EC 2.7.8.5
   Glycerol-3-phosphate + CDP-1,2-dianteisoheptadecanoylglycerol ⇌ Dianteisoheptadecanoylphosphatidylglycerophosphate + CMP  (cytosol)
   Genes: WP_063964897.1

84. Phosphatidylglycerol synthase (n-C14:0) (rxn09109_c0), EC 2.7.8.5
   CDP-1,2-ditetradecanoylglycerol + Glycerol-3-phosphate ⇌ Phosphatidylglycerophosphate ditetradecanoyl + CMP  (cytosol)
   Genes: WP_063964897.1

85. isoheptadecanoyl-CDPdiacylglycerol:sn-glycerol-3-phosphate 3-phosphatidyltransferase (rxn10259_c0), EC 2.7.8.5
   CDP-1,2-diisoheptadecanoylglycerol + Glycerol-3-phosphate ⇌ Diisoheptadecanoylphosphatidylglycerophosphate + CMP  (cytosol)
   Genes: WP_063964897.1

86. glycerol-3-phosphate acyltransferase (C16:0) (rxn08549_c0), EC 2.3.1.15
   Palmitoyl-ACP + 2 H+ + Glycerol-3-phosphate → ACP + 1-hexadecanoyl-sn-glycerol 3-phosphate  (cytosol)
   Genes: WP_018392316.1

87. Lysophospholipase L1 (2-acylglycerophosphotidate, n-C16:1) (periplasm) (rxn08800_c0), EC 3.1.1.5
   1-hexadec-9-enoyl-sn-glycerol 3-phosphate + H2O ⇌ 2 H+ + Glycerol-3-phosphate + hexadecenoate  (cytosol)
   Genes: WP_018394204.1

88. isotetradecanoyl-CDPdiacylglycerol:sn-glycerol-3-phosphate 3-phosphatidyltransferase (rxn10261_c0), EC 2.7.8.5
   Glycerol-3-phosphate + CDP-1,2-diisotetradecanoylglycerol ⇌ Diisotetradecanoylphosphatidylglycerophosphate + CMP  (cytosol)
   Genes: WP_063964897.1

89. Lysophospholipase L1 (2-acylglycerophosphotidate, n-C14:0) (periplasm) (rxn08797_c0), EC 3.1.1.5
   H2O + 1-tetradecanoyl-sn-glycerol 3-phosphate ⇌ H+ + Glycerol-3-phosphate + Myristic acid  (cytosol)
   Genes: WP_018394204.1

90. Phosphatidylglycerol synthase (n-C12:0) (rxn09108_c0), EC 2.7.8.5
   Glycerol-3-phosphate + CDP-1,2-didodecanoylglycerol ⇌ Phosphatidylglycerophosphate didodecanoyl + CMP  (cytosol)
   Genes: WP_063964897.1

91. Phosphatidylglycerol synthase (n-C16:1) (rxn09112_c0), EC 2.7.8.5
   Glycerol-3-phosphate + CDP-1,2-dihexadec-9-enoylglycerol ⇌ Phosphatidylglycerophosphate dihexadec-9-enoyl + CMP  (cytosol)
   Genes: WP_063964897.1

92. Lysophospholipase L2 (2-acylglycerophosphoethanolamine, n-C14:0) (rxn08839_c0), EC 3.1.1.5
   2-Acyl-sn-glycero-3-phosphoethanolamine tetradecanoyl + H2O ⇌ Myristic acid + H+ + Glycerophosphoethanolamine  (cytosol)
   Genes: WP_018394204.1

93. Lysophospholipase L2 (2-acylglycerophosphoethanolamine, n-C18:1) (rxn08844_c0), EC 3.1.1.5
   2-Acyl-sn-glycero-3-phosphoethanolamine octadec-11-enoyl + H2O ⇌ H+ + Glycerophosphoethanolamine + octadecenoate  (cytosol)
   Genes: WP_018394204.1

94. Lysophospholipase L2 (2-acylglycerophosphoethanolamine, n-C18:0) (rxn08843_c0), EC 3.1.1.5
   2-Acyl-sn-glycero-3-phosphoethanolamine (n-C18:0) + H2O ⇌ H+ + Glycerophosphoethanolamine + ocdca  (cytosol)
   Genes: WP_018394204.1

95. Lysophospholipase L1 (2-acylglycerophosphoethanolamine, n-C14:0) (periplasm) (rxn08804_c0), EC 3.1.1.5
   1-Acyl-sn-glycero-3-phosphoethanolamine tetradecanoyl + H2O ⇌ H+ + Glycerophosphoethanolamine + Myristic acid  (cytosol)
   Genes: WP_018394204.1

96. Lysophospholipase L1 (2-acylglycerophosphoethanolamine, n-C12:0) (periplasm) (rxn08803_c0), EC 3.1.1.5
   1-Acyl-sn-glycero-3-phosphoethanolamine dodecanoyl + H2O ⇌ H+ + Glycerophosphoethanolamine + ddca  (cytosol)
   Genes: WP_018394204.1

97. Lysophospholipase L1 (2-acylglycerophosphoethanolamine, n-C16:0) (periplasm) (rxn08806_c0), EC 3.1.1.5
   1-Acyl-sn-glycero-3-phosphoethanolamine hexadecanoyl + H2O ⇌ H+ + Palmitate + Glycerophosphoethanolamine  (cytosol)
   Genes: WP_018394204.1

98. Lysophospholipase L1 (2-acylglycerophosphoglycerol, n-C16:0) (periplasm) (rxn08813_c0), EC 3.1.1.5
   1-Acyl-sn-glycero-3-phosphoglycerol hexadecanoyl + H2O ⇌ H+ + Palmitate + Glycerophosphoglycerol  (cytosol)
   Genes: WP_018394204.1

99. Lysophospholipase L2 (2-acylglycerophosphoglycerol, n-C16:0) (rxn08848_c0), EC 3.1.1.5
   2-Acyl-sn-glycero-3-phosphoglycerol hexadecanoyl + H2O ⇌ H+ + Palmitate + Glycerophosphoglycerol  (cytosol)
   Genes: WP_018394204.1

100. Glycerophosphodiester phosphodiesterase (Glycerophosphoglycerol) (rxn08669_c0), EC 3.1.4.46
   Glycerophosphoglycerol + H2O → Glycerol + H+ + Glycerol-3-phosphate  (cytosol)
   Genes: WP_018392907.1 or WP_018395225.1 or WP_018395286.1

101. Lysophospholipase L1 (2-acylglycerophosphoglycerol, n-C16:1) (periplasm) (rxn08814_c0), EC 3.1.1.5
   1-Acyl-sn-glycero-3-phosphoglycerol hexadec-9-enoyl + H2O ⇌ H+ + Glycerophosphoglycerol + hexadecenoate  (cytosol)
   Genes: WP_018394204.1

102. Lysophospholipase L2 (2-acylglycerophosphoglycerol, n-C12:0) (rxn08845_c0), EC 3.1.1.5
   2-Acyl-sn-glycero-3-phosphoglycerol dodecanoyl + H2O ⇌ H+ + ddca + Glycerophosphoglycerol  (cytosol)
   Genes: WP_018394204.1

103. Lysophospholipase L1 (2-acylglycerophosphoglycerol, n-C12:0) (periplasm) (rxn08810_c0), EC 3.1.1.5
   1-Acyl-sn-glycero-3-phosphoglycerol dodecanoyl + H2O ⇌ H+ + ddca + Glycerophosphoglycerol  (cytosol)
   Genes: WP_018394204.1

104. Lysophospholipase L1 (2-acylglycerophosphoglycerol, n-C18:0) (periplasm) (rxn08815_c0), EC 3.1.1.5
   1-Acyl-sn-glycero-3-phosphoglycerol octadecanoyl + H2O ⇌ H+ + ocdca + Glycerophosphoglycerol  (cytosol)
   Genes: WP_018394204.1

105. Lysophospholipase L2 (2-acylglycerophosphoglycerol, n-C18:0) (rxn08850_c0), EC 3.1.1.5
   2-Acyl-sn-glycero-3-phosphoglycerol octadecanoyl + H2O ⇌ H+ + ocdca + Glycerophosphoglycerol  (cytosol)
   Genes: WP_018394204.1

106. Lysophospholipase L1 (2-acylglycerophosphoglycerol, n-C14:1) (periplasm) (rxn08812_c0), EC 3.1.1.5
   1-Acyl-sn-glycero-3-phosphoglycerol tetradec-7-enoyl + H2O ⇌ H+ + Glycerophosphoglycerol + tetradecenoate  (cytosol)
   Genes: WP_018394204.1

107. Lysophospholipase L2 (2-acylglycerophosphoglycerol, n-C14:0) (rxn08846_c0), EC 3.1.1.5
   2-Acyl-sn-glycero-3-phosphoglycerol tetradecanoyl + H2O ⇌ H+ + Glycerophosphoglycerol + Myristic acid  (cytosol)
   Genes: WP_018394204.1

108. Lysophospholipase L2 (2-acylglycerophosphoglycerol, n-C18:1) (rxn08851_c0), EC 3.1.1.5
   2-Acyl-sn-glycero-3-phosphoglycerol octadec-11-enoyl + H2O ⇌ H+ + Glycerophosphoglycerol + octadecenoate  (cytosol)
   Genes: WP_018394204.1

109. Lysophospholipase L1 (2-acylglycerophosphoglycerol, n-C14:0) (periplasm) (rxn08811_c0), EC 3.1.1.5
   1-Acyl-sn-glycero-3-phosphoglycerol tetradecanoyl + H2O ⇌ H+ + Glycerophosphoglycerol + Myristic acid  (cytosol)
   Genes: WP_018394204.1

110. Lysophospholipase L1 (2-acylglycerophosphoglycerol, n-C18:1) (periplasm) (rxn08816_c0), EC 3.1.1.5
   1-Acyl-sn-glycero-3-phosphoglycerol octadec-11-enoyl + H2O ⇌ H+ + Glycerophosphoglycerol + octadecenoate  (cytosol)
   Genes: WP_018394204.1

111. Lysophospholipase L2 (2-acylglycerophosphoglycerol, n-C16:1) (rxn08849_c0), EC 3.1.1.5
   2-Acyl-sn-glycero-3-phosphoglycerol hexadec-9-enoyl + H2O ⇌ H+ + Glycerophosphoglycerol + hexadecenoate  (cytosol)
   Genes: WP_018394204.1

112. fatty-acid--CoA ligase (hexadecenoate), peroxisomal (rxn09450_c0)
   ATP + CoA + hexadecenoate → Hexadecenoyl-CoA + PPi + AMP  (cytosol)
   Genes: WP_082860654.1 or WP_018394112.1

113. Lysophospholipase L2 (2-acylglycerophosphoethanolamine, n-C16:1) (rxn08842_c0), EC 3.1.1.5
   2-Acyl-sn-glycero-3-phosphoethanolamine hexadec-9-enoyl + H2O ⇌ H+ + Glycerophosphoethanolamine + hexadecenoate  (cytosol)
   Genes: WP_018394204.1

114. Lysophospholipase L1 (2-acylglycerophosphoethanolamine, n-C14:1) (periplasm) (rxn08805_c0), EC 3.1.1.5
   1-Acyl-sn-glycero-3-phosphoethanolamine tetradec-7-enoyl + H2O ⇌ H+ + Glycerophosphoethanolamine + tetradecenoate  (cytosol)
   Genes: WP_018394204.1

115. fatty-acid--CoA ligase (octadecenoate) (rxn09448_c0)
   ATP + CoA + octadecenoate → Octadecenoyl-CoA + PPi + AMP  (cytosol)
   Genes: WP_082860654.1 or WP_018394112.1

116. anteisopentadecanoyl-UDP-glucosyltransferase (monoglucosyl) (rxn10287_c0)
   1,2-Dianteisopentadecanoyl-sn-glycerol + UDP-glucose ⇌ UDP + Monoglucosyl-1,2 dianteisopentadecanoylglycerol  (cytosol)
   Genes: WP_018395435.1

117. anteisopentadecanoyl-UDP-glucosyltransferase (diglucosyl) (rxn10278_c0)
   Monoglucosyl-1,2 dianteisopentadecanoylglycerol + UDP-glucose ⇌ Diglucosyl-1,2 dianteisopentadecanoylglycerol + UDP  (cytosol)
   Genes: WP_018395435.1

118. succinate dehyrdogenase (rxn10126_c0)
   FADH2 + Ubiquinone-8 → FAD + H+ + Ubiquinol-8  (cytosol)
   Genes: WP_018394104.1

119. 1-tetradecanoyl-sn-glycerol 3-phosphate O-acyltransferase (n-C14:0) (rxn08084_c0), EC 2.3.1.51
   Myristoyl-ACP + 1-tetradecanoyl-sn-glycerol 3-phosphate + H+ → ACP + 1,2-ditetradecanoyl-sn-glycerol 3-phosphate  (cytosol)
   Genes: WP_018393803.1

120. CDP-diacylglycerol synthetase (n-C14:0) (rxn08307_c0), EC 2.7.7.41
   CTP + 1,2-ditetradecanoyl-sn-glycerol 3-phosphate → PPi + H+ + CDP-1,2-ditetradecanoylglycerol  (cytosol)
   Genes: WP_018392380.1

121. 15-methyl-trans-hexa-dec-2-enoyl-ACP:NAD+ oxidoreductase (A-specific) (rxn05444_c0), EC 1.3.1.0
   15-methyl-trans-hexa-dec-2-enoyl-ACP + NADH + H+ → 15-methyl-hexa-decanoyl-ACP + NAD  (cytosol)
   Genes: WP_018391795.1

122. Lactose galactohydrolase (rxn00816_c0), EC 3.2.1.108, 3.2.1.23
   LACT + H2O ⇌ D-Glucose + Galactose  (cytosol)
   Genes: WP_063974251.1

123. Maltodextrin glucosidase (maltotetraose) (rxn08933_c0)
   H2O + Maltotetraose ⇌ Amylotriose + D-Glucose  (cytosol)
   Genes: WP_063975658.1

124. Maltodextrin glucosidase (maltoheptaose) (rxn08936_c0)
   Maltoheptaose + H2O ⇌ Maltohexaose + D-Glucose  (cytosol)
   Genes: WP_063975658.1

125. Maltodextrin phosphorylase (maltohexaose) (rxn08942_c0)
   Phosphate + Maltohexaose ⇌ Glucose-1-phosphate + Maltopentaose  (cytosol)
   Genes: WP_018394225.1

126. Maltodextrin phosphorylase (maltopentaose) (rxn08941_c0)
   Maltopentaose + Phosphate ⇌ Glucose-1-phosphate + Maltotetraose  (cytosol)
   Genes: WP_018394225.1

127. 1,4-alpha-glucan-branching enzyme (rxn05740_c0)
   Phosphate + Glycogen ⇌ Glucose-1-phosphate + glycogen(n-1)  (cytosol)
   Genes: WP_018394225.1

128. glycogen synthase (ADPGlc) (rxn08615_c0), EC 2.4.1.21
   glycogen(n-1) + ADPglucose ⇌ Glycogen + ADP  (cytosol)
   Genes: WP_018394226.1

129. Methyltransferase (rxn11944_c0), EC 2.1.1.-
   Tetrahydropteroyltri-L-glutamate + S-Adenosyl-L-methionine → 5-Methyltetrahydropteroyltri-L-glutamate + S-Adenosyl-homocysteine + H+  (cytosol)
   Genes: WP_063975556.1

130. diacylglycerol kinase (n-C14:1) (rxn08296_c0), EC 2.7.1.107
   1,2-Diacyl-sn-glycerol ditetradec-7-enoyl + ATP → 1,2-ditetradec-7-enoyl-sn-glycerol 3-phosphate + ADP  (cytosol)
   Genes: WP_018393964.1

131. CDP-diacylglycerol synthetase (n-C14:1) (rxn08308_c0), EC 2.7.7.41
   CTP + 1,2-ditetradec-7-enoyl-sn-glycerol 3-phosphate → CDP-1,2-ditetradec-7-enoylglycerol + PPi + H+  (cytosol)
   Genes: WP_018392380.1

132. anteisoheptadecanoyl-Diacylglycerol kinase (rxn10254_c0), EC 2.7.1.107
   1,2-Dianteisoheptadecanoyl-sn-glycerol + ATP ⇌ 1,2-dianteisoheptadecanoyl-sn-glycerol 3-phosphate + ADP  (cytosol)
   Genes: WP_018393964.1

133. anteisoheptadecanoyl-phosphatidate cytidylyltransferase (rxn10221_c0), EC 2.7.7.41
   CTP + 1,2-dianteisoheptadecanoyl-sn-glycerol 3-phosphate → CDP-1,2-dianteisoheptadecanoylglycerol + PPi + H+  (cytosol)
   Genes: WP_018392380.1

134. FMNH2-dependent monooxygenase (sulfoacetate) (rxn08471_c0)
   FMNH2 + Sulfoacetate + O2 → Glyoxalate + FMN + H2O + H+ + Sulfite  (cytosol)
   Genes: WP_018395515.1 or WP_018395251.1

135. aldehyde dehydrogenase (glyoxylate, NAD) (rxn05734_c0)
   H2O + NAD + Glyoxalate ⇌ Oxalate + NADH + 2 H+  (cytosol)
   Genes: WP_018393416.1 or WP_018394405.1 or WP_063975173.1 or WP_231373268.1 or WP_063975242.1

136. RXN-13329 (rxn23589_c0)
   NH3 + Glyoxalate → H2O + Iminoglycine  (cytosol)

137. D-O-Phosphoserine phosphohydrolase (rxn02046_c0), EC 3.1.3.3
   D-O-Phosphoserine + H2O → D-Serine + Phosphate  (cytosol)
   Genes: WP_018395459.1

138. 13-methyl-3-oxo-tetra-decanoyl-ACP:NADP+ oxidoreductase (rxn05401_c0), EC 1.1.1.0
   13-methyl-3-oxo-tetra-decanoyl-ACP + NADPH + H+ ⇌ 13-methyl-3-hydroxy-tetra-decanoyl-ACP + NADP  (cytosol)
   Genes: WP_026221689.1

139. 13-methyl-3-hydroxy-tetra-decanoyl-ACP hydro-lyase (rxn05402_c0), EC 4.2.1.0
   13-methyl-3-hydroxy-tetra-decanoyl-ACP ⇌ H2O + 13-methyl-trans-tetra-dec-2-enoyl-ACP  (cytosol)
   Genes: WP_018394838.1

140. 13-methyl-trans-tetra-dec-2-enoyl-ACP:NAD+ oxidoreductase (A-specific) (rxn05443_c0), EC 1.3.1.0
   13-methyl-trans-tetra-dec-2-enoyl-ACP + NADH + H+ → 13-methyl-tetra-decanoyl-ACP + NAD  (cytosol)
   Genes: WP_018391795.1

141. anteisoheptadecanoyl-UDP-glucosyltransferase (monoglucosyl) (rxn10284_c0)
   UDP-glucose + 1,2-Dianteisoheptadecanoyl-sn-glycerol ⇌ Monoglucosyl-1,2 dianteisoheptadecanoylglycerol + UDP  (cytosol)
   Genes: WP_018395435.1

142. anteisoheptadecanoyl-UDP-glucosyltransferase (diglucosyl) (rxn10275_c0)
   UDP-glucose + Monoglucosyl-1,2 dianteisoheptadecanoylglycerol ⇌ Diglucosyl-1,2 dianteisoheptadecanoylglycerol + UDP  (cytosol)
   Genes: WP_018395435.1

143. (S)-Malate:oxygen oxidoreductase (rxn00264_c0), EC 1.1.3.3
   O2 + L-Malate → H2O2 + Oxaloacetate  (cytosol)
   Genes: WP_018395476.1

144. 8-methyl-3-oxo-nonanoyl-ACP:NADP+ oxidoreductase (rxn05418_c0), EC 1.1.1.0
   8-methyl-3-oxo-nonanoyl-ACP + NADPH + H+ ⇌ 8-methyl-3-hydroxy-nonanoyl-ACP + NADP  (cytosol)
   Genes: WP_026221689.1

145. NAD kinase (dTTP) (rxn10060_c0), EC 2.7.1.23
   TTP + NAD → dTDP + NADP + H+  (cytosol)
   Genes: WP_018391792.1

146. palmitoyl-lipoteichoic acid synthesis (n=24), linked, N-acetylglucosamine substituted (rxn10307_c0), EC 2.7.8.-
   24 UDP-N-acetylglucosamine + Palmitoyllipoteichoic acid (n=24), linked, unsubstituted ⇌ Palmitoyllipoteichoic acid (n=24), linked, N-acetyl-D-glucosamine + 24 UDP  (cytosol)
   Genes: WP_018394670.1

147. methionyl aminopeptidase (rxn12638_c0)
   gly-pro-L + H2O → Glycine + L-Proline  (cytosol)
   Genes: WP_026221801.1 or WP_018392847.1 or WP_018393899.1 or WP_063974629.1

148. proline oxidase (rxn13741_c0), EC 1.5.1.2
   L-Proline + Ubiquinone-8 → H+ + 1-Pyrroline-5-carboxylate + Ubiquinol-8  (cytosol)
   Genes: WP_063974283.1

149. (S)-2-methylbutanoyl-CoA:oxygen 2,3-oxidoreductase (rxn02268_c0), EC 1.3.99.2
   2 2-Methylbutyryl-CoA + O2 → 2 Tiglyl-CoA + 2 H2O  (cytosol)
   Genes: WP_227431851.1

150. FACOAL150(anteiso) (rxn05248_c0), EC 6.2.1.3
   fa4 + ATP + CoA → fa4coa + PPi + AMP  (cytosol)
   Genes: WP_082860654.1 or WP_018394112.1

151. lactate oxidation (rxn08792_c0), EC 1.1.2.3
   L-Lactate + Ubiquinone-8 → Pyruvate + Ubiquinol-8  (cytosol)
   Genes: WP_018395262.1

152. isopentadecanoyl-Diacylglycerol kinase (rxn10256_c0), EC 2.7.1.107
   1,2-Diisopentadecanoyl-sn-glycerol + ATP ⇌ 1,2-diisopentadecanoyl-sn-glycerol 3-phosphate + ADP  (cytosol)
   Genes: WP_018393964.1

153. isopentadecanoyl-phosphatidate cytidylyltransferase (rxn10223_c0), EC 2.7.7.41
   CTP + 1,2-diisopentadecanoyl-sn-glycerol 3-phosphate → PPi + H+ + CDP-1,2-diisopentadecanoylglycerol  (cytosol)
   Genes: WP_018392380.1

154. anteisopentadecanoyl-lipoteichoic acid synthesis (n=24), linked, N-acetylglucosamine substituted (rxn10314_c0), EC 2.7.8.-
   Anteisopentadecanoyllipoteichoic acid (n=24), linked, unsubstituted + 24 UDP-N-acetylglucosamine ⇌ Anteisopentadecanoyllipoteichoic acid (n=24), linked, N-acetyl-D-glucosamine + 24 UDP  (cytosol)
   Genes: WP_018394670.1

155. 8-methyl-trans-dec-2-enoyl-ACP:NAD+ oxidoreductase (A-specific) (rxn05435_c0), EC 1.3.1.0
   8-methyl-trans-dec-2-enoyl-ACP + NADH + H+ → 8-methyl-decanoyl-ACP + NAD  (cytosol)
   Genes: WP_018391795.1

156. diacylglycerol kinase (n-C18:1) (rxn08300_c0), EC 2.7.1.107
   1,2-Diacyl-sn-glycerol dioctadec-11-enoyl + ATP ⇌ 1,2-dioctadec-11-enoyl-sn-glycerol 3-phosphate + ADP  (cytosol)
   Genes: WP_018393964.1